Glycolysis / Gluconeogenesis in Ligilactobacillus salivarius
Subsystem of Lactobacillus salivarius GJ-24 (Tjmoutinho/Lactobacillus), a genome-scale metabolic model of Ligilactobacillus salivarius. It holds 20 reactions and 27 genes.
The model file names no subsystems; reactions are grouped by the subsystem or pathway that their identifiers have in BiGG, VMH, KEGG or MetaCyc, so a group may be only a fragment of its pathway.

reaction | equation | compartment | EC | gene rule | PMID
ATP:oxaloacetate carboxy-lyase (transphosphorylating;phosphoenolpyruvate-forming) | ATP + Oxaloacetate -> ADP + CO2 + Phosphoenolpyruvate | cytosol | 4.1.1.49 | 1041521_._3_._peg_._1558 | -
ITP:oxaloacetate carboxy-lyase (adding ITP; phosphoenolpyruvate-forming) | Oxaloacetate + ITP <-> CO2 + Phosphoenolpyruvate + IDP | cytosol | 4.1.1.32 | 1041521_._3_._peg_._1275 | -
ATP:pyruvate 2-O-phosphotransferase | ATP + Pyruvate <-> ADP + Phosphoenolpyruvate + H+ | cytosol | 2.7.1.40 | 1041521_._3_._peg_._1097 | -
2-phospho-D-glycerate hydro-lyase (phosphoenolpyruvate-forming) | 2-Phospho-D-glycerate <-> H2O + Phosphoenolpyruvate | cytosol | 4.2.1.11 | 1041521_._3_._peg_._826 | -
D-Glyceraldehyde-3-phosphate:NAD+ oxidoreductase(phosphorylating) | NAD + Phosphate + Glyceraldehyde3-phosphate <-> NADH + H+ + 1,3-Bisphospho-D-glycerate | cytosol | 1.2.1.12, 1.2.1.59 | 1041521_._3_._peg_._823 | -
ATP:3-phospho-D-glycerate 1-phosphotransferase | ATP + 3-Phosphoglycerate <-> ADP + 1,3-Bisphospho-D-glycerate | cytosol | 2.7.2.3 | 1041521_._3_._peg_._824 | -
3-phospho-D-glycerate 1,2-phosphomutase | H+ + 1,3-Bisphospho-D-glycerate <-> DPG | cytosol | 5.4.2.1, 5.4.2.4 | 1041521_._3_._peg_._813 | -
GTP:oxaloacetate carboxy-lyase (adding GTP;phosphoenolpyruvate-forming) | Oxaloacetate + GTP -> CO2 + GDP + Phosphoenolpyruvate | cytosol | 4.1.1.32 | 1041521_._3_._peg_._1275 | -
(S)-Lactate:NAD+ oxidoreductase | NAD + L-Lactate <-> NADH + Pyruvate + H+ | cytosol | 1.1.1.27 | (1041521_._3_._peg_._1235 or 1041521_._3_._peg_._387 or 1041521_._3_._peg_._605) or (1041521_._3_._peg_._1235 or 1041521_._3_._peg_._387 or 1041521_._3_._peg_._605) | -
pyruvate:thiamin diphosphate acetaldehydetransferase (decarboxylating) | Pyruvate + TPP + H+ -> CO2 + 2-Hydroxyethyl-ThPP | cytosol | 1.2.4.1, 2.2.1.6, 4.1.1.1 | 1041521_._3_._peg_._61 or (1041521_._3_._peg_._93 and 1041521_._3_._peg_._94) | -
2-(alpha-Hydroxyethyl)thiamine diphosphate:lipoamide | Lipoamide + 2-Hydroxyethyl-ThPP <-> TPP + S-Acetyldihydrolipoamide | cytosol | 1.2.4.1 | 1041521_._3_._peg_._93 and 1041521_._3_._peg_._94 | -
acetyl-CoA:enzyme N6-(dihydrolipoyl)lysine S-acetyltransferase | Acetyl-CoA + Dihydrolipoamide <-> CoA + S-Acetyldihydrolipoamide | cytosol | 2.3.1.12 | 1041521_._3_._peg_._92 | -
D-glyceraldehyde-3-phosphate aldose-ketose-isomerase | Glyceraldehyde3-phosphate <-> Glycerone-phosphate | cytosol | 5.3.1.1 | 1041521_._3_._peg_._825 | -
2-Phospho-D-glycerate 2,3-phosphomutase | 2-Phospho-D-glycerate <-> 3-Phosphoglycerate | cytosol | 5.4.2.1, 5.4.2.11, 5.4.2.12 | 1041521_._3_._peg_._300 or 1041521_._3_._peg_._476 or 1041521_._3_._peg_._490 or 1041521_._3_._peg_._750 | -
Ethanol:NAD+ oxidoreductase | NAD + Ethanol <-> NADH + H+ + Acetaldehyde | cytosol | 1.1.1.1, 1.1.1.71 | (1041521_._3_._peg_._1712 or 1041521_._3_._peg_._1799 or 1041521_._3_._peg_._288) or (1041521_._3_._peg_._1712 or 1041521_._3_._peg_._1799 or 1041521_._3_._peg_._288) | -
alpha-D-Glucose 1-phosphate 1,6-phosphomutase | Glucose-1-phosphate <-> D-glucose-6-phosphate | cytosol | 5.4.2.2, 5.4.2.5 | 1041521_._3_._peg_._724 | -
alpha-D-Glucose 6-phosphate ketol-isomerase | D-glucose-6-phosphate <-> beta-D-Glucose 6-phosphate | cytosol | 5.1.3.15, 5.3.1.9 | 1041521_._3_._peg_._1495 | -
beta-D-Glucose 6-phosphate ketol-isomerase | beta-D-Glucose 6-phosphate <-> D-fructose-6-phosphate | cytosol | 5.3.1.9 | 1041521_._3_._peg_._1495 | -
ATP:beta-D-glucose 6-phosphotransferase | ATP + beta-D-Glucose <-> ADP + H+ + beta-D-Glucose 6-phosphate | cytosol | 2.7.1.1, 2.7.1.2 | 1041521_._3_._peg_._1333 | -
D-glucose 1-epimerase | D-Glucose <-> beta-D-Glucose | cytosol | 5.1.3.3 | 1041521_._3_._peg_._485 or 1041521_._3_._peg_._722 | -

Genes: 1041521_._3_._peg_._1558, 1041521_._3_._peg_._93, 1041521_._3_._peg_._94, 1041521_._3_._peg_._1275, 1041521_._3_._peg_._1097, 1041521_._3_._peg_._823, 1041521_._3_._peg_._1495, 1041521_._3_._peg_._1235, 1041521_._3_._peg_._387, 1041521_._3_._peg_._605, 1041521_._3_._peg_._825, 1041521_._3_._peg_._92, 1041521_._3_._peg_._1333, 1041521_._3_._peg_._824, 1041521_._3_._peg_._300, 1041521_._3_._peg_._476, 1041521_._3_._peg_._490, 1041521_._3_._peg_._750, 1041521_._3_._peg_._1712, 1041521_._3_._peg_._1799, 1041521_._3_._peg_._288, 1041521_._3_._peg_._61, 1041521_._3_._peg_._826, 1041521_._3_._peg_._813, 1041521_._3_._peg_._724, 1041521_._3_._peg_._485, 1041521_._3_._peg_._722